Biosynthesis of cofactors - Thermaerobacter marianensis
KEGG pathway tmr01240
Organism: Thermaerobacter marianensis (Prokaryotes > Bacteria > Clostridia > Thermaerobacter)
Projected from a reference pathway through KEGG orthologs, so not all of it need apply to this organism.
Class: Pathway map

Heme biosynthesis, bacteria, glutamyl-tRNA => coproporphyrin III => heme (module M00926, complete in this genome)
Step 1: L-Glutamyl-tRNA(Glu) => (S)-4-Amino-5-oxopentanoate. L-Glutamyl-tRNA(Glu) + NADPH + H+ <=> (S)-4-Amino-5-oxopentanoate + tRNA(Glu) + NADP+ (R04109, EC 1.2.1.70). Catalysed by glutamyl-tRNA reductase: Tmar_1263.
Step 2: (S)-4-Amino-5-oxopentanoate => 5-Aminolevulinate. 5-Aminolevulinate <=> (S)-4-Amino-5-oxopentanoate (R02272, EC 5.4.3.8). Catalysed by glutamate-1-semialdehyde 2,1-aminomutase: Tmar_2245.
Step 3: 5-Aminolevulinate => Porphobilinogen. 2 5-Aminolevulinate <=> Porphobilinogen + 2 H2O (R00036, EC 4.2.1.24). Catalysed by porphobilinogen synthase: Tmar_1259.
Step 4: Porphobilinogen => Hydroxymethylbilane. 4 Porphobilinogen + H2O <=> Hydroxymethylbilane + 4 Ammonia (R00084, EC 2.5.1.61). Catalysed by hydroxymethylbilane synthase: Tmar_1261.
Step 5: Hydroxymethylbilane => Uroporphyrinogen III. Hydroxymethylbilane <=> Uroporphyrinogen III + H2O (R03165, EC 4.2.1.75). Catalysed by uroporphyrinogen III methyltransferase / synthase: Tmar_1260.
Step 6: Uroporphyrinogen III => Coproporphyrinogen III. Uroporphyrinogen III <=> Coproporphyrinogen III + 4 CO2 (R03197, EC 4.1.1.37). Catalysed by uroporphyrinogen decarboxylase: Tmar_0366.
Step 7: Coproporphyrinogen III => Coproporphyrin III. Coproporphyrinogen III + 3 Oxygen <=> Coproporphyrin III + 3 Hydrogen peroxide (R04178, EC 1.3.3.15). Catalysed by protoporphyrinogen/coproporphyrinogen III oxidase: Tmar_0766.
Step 8: Coproporphyrin III => Fe-coproporphyrin III. Fe-coproporphyrin III + 2 H+ <=> Coproporphyrin III + Fe2+ (R11329, EC 4.99.1.9). Catalysed by protoporphyrin/coproporphyrin ferrochelatase: Tmar_0765.
Step 9: Fe-coproporphyrin III => Heme. Fe-coproporphyrin III + 2 Hydrogen peroxide <=> Heme + 2 CO2 + 4 H2O (R11522, EC 1.3.98.5). Catalysed by hydrogen peroxide-dependent heme synthase: Tmar_0490.

Siroheme biosynthesis, glutamyl-tRNA => siroheme (module M00846, complete in this genome)
Step 1: L-Glutamyl-tRNA(Glu) => (S)-4-Amino-5-oxopentanoate. Reaction R04109 (Tmar_1263), as in step 1 of module M00926.
Step 2: (S)-4-Amino-5-oxopentanoate => 5-Aminolevulinate. Reaction R02272 (Tmar_2245), as in step 2 of module M00926.
Step 3: 5-Aminolevulinate => Porphobilinogen. Reaction R00036 (Tmar_1259), as in step 3 of module M00926.
Step 4: Porphobilinogen => Hydroxymethylbilane. Reaction R00084 (Tmar_1261), as in step 4 of module M00926.
Step 5: Hydroxymethylbilane => Uroporphyrinogen III. Reaction R03165 (Tmar_1260), as in step 5 of module M00926.
Step 6: Uroporphyrinogen III => Precorrin 2. 2 S-Adenosyl-L-methionine + Uroporphyrinogen III <=> 2 S-Adenosyl-L-homocysteine + Precorrin 2 (R03194, EC 2.1.1.107). Catalysed by uroporphyrin-III C-methyltransferase / precorrin-2 dehydrogenase / sirohydrochlorin ferrochelatase: Tmar_1629; uroporphyrinogen III methyltransferase / synthase: Tmar_1260.
Step 7: Precorrin 2 => Sirohydrochlorin. Precorrin 2 + NAD+ <=> Sirohydrochlorin + NADH + H+ (R03947, EC 1.3.1.76). Catalysed by uroporphyrin-III C-methyltransferase / precorrin-2 dehydrogenase / sirohydrochlorin ferrochelatase: Tmar_1629.
Step 8: Sirohydrochlorin => Siroheme. Siroheme + 2 H+ <=> Fe2+ + Sirohydrochlorin (R02864, EC 4.99.1.4). Catalysed by uroporphyrin-III C-methyltransferase / precorrin-2 dehydrogenase / sirohydrochlorin ferrochelatase: Tmar_1629.

Pyrimidine ribonucleotide biosynthesis, UMP => UDP/UTP,CDP/CTP (module M00052, complete in this genome)
Step 1: UMP <=> UDP. ATP + UMP <=> ADP + UDP (R00158, EC 2.7.4.22). Catalysed by uridylate kinase: Tmar_1005.
Step 2: UDP <=> UTP. ATP + UDP <=> ADP + UTP (R00156, EC 2.7.4.6). Catalysed by nucleoside-diphosphate kinase: Tmar_1099.
Step 3: UTP => CTP. ATP + UTP + Ammonia <=> ADP + Orthophosphate + CTP (R00571, EC 6.3.4.2). Catalysed by CTP synthase: Tmar_2338. Alternatively: ATP + UTP + L-Glutamine + H2O <=> ADP + Orthophosphate + CTP + L-Glutamate (R00573, EC 6.3.4.2). Catalysed by CTP synthase: Tmar_2338.
Step 4: CTP <=> CDP. ATP + CDP <=> ADP + CTP (R00570, EC 2.7.4.6). Catalysed by nucleoside-diphosphate kinase: Tmar_1099.

Pantothenate biosynthesis, valine/L-aspartate => pantothenate (module M00119, complete in this genome)
Step 1: L-Valine <=> 3-Methyl-2-oxobutanoic acid. L-Valine + 2-Oxoglutarate <=> 3-Methyl-2-oxobutanoic acid + L-Glutamate (R01214, EC 2.6.1.42). Catalysed by branched-chain amino acid aminotransferase: Tmar_2150.
Step 2: 3-Methyl-2-oxobutanoic acid => 2-Dehydropantoate. 5,10-Methylenetetrahydrofolate + 3-Methyl-2-oxobutanoic acid + H2O <=> Tetrahydrofolate + 2-Dehydropantoate (R01226, EC 2.1.2.11). Catalysed by 3-methyl-2-oxobutanoate hydroxymethyltransferase: Tmar_0373.
Step 3: 2-Dehydropantoate => (R)-Pantoate. (R)-Pantoate + NADP+ <=> 2-Dehydropantoate + NADPH + H+ (R02472, EC 1.1.1.169). Catalysed by 2-dehydropantoate 2-reductase: Tmar_1107, Tmar_1351.
Step 4: New starting compound: L-Aspartate => beta-Alanine. L-Aspartate <=> beta-Alanine + CO2 (R00489, EC 4.1.1.11). Catalysed by aspartate 1-decarboxylase: Tmar_0759.
Step 5: (R)-Pantoate + beta-Alanine => Pantothenate. ATP + (R)-Pantoate + beta-Alanine <=> AMP + Diphosphate + Pantothenate (R02473, EC 6.3.2.1). Catalysed by pantoate--beta-alanine ligase: Tmar_0374.

Coenzyme A biosynthesis, pantothenate => CoA (module M00120, complete in this genome)
Step 1: Pantothenate => D-4'-Phosphopantothenate. ATP + Pantothenate <=> ADP + D-4'-Phosphopantothenate (R03018, EC 2.7.1.33). Catalysed by type III pantothenate kinase: Tmar_0141.
Step 2: D-4'-Phosphopantothenate => (R)-4'-Phosphopantothenoyl-L-cysteine. CTP + D-4'-Phosphopantothenate + L-Cysteine <=> CMP + Diphosphate + (R)-4'-Phosphopantothenoyl-L-cysteine (R04231, EC 6.3.2.5). Catalysed by phosphopantothenoylcysteine decarboxylase / phosphopantothenate---cysteine ligase: Tmar_0916.
Step 3: (R)-4'-Phosphopantothenoyl-L-cysteine => Pantetheine 4'-phosphate. (R)-4'-Phosphopantothenoyl-L-cysteine <=> Pantetheine 4'-phosphate + CO2 (R03269, EC 4.1.1.36). Catalysed by phosphopantothenoylcysteine decarboxylase / phosphopantothenate---cysteine ligase: Tmar_0916.
Step 4: Pantetheine 4'-phosphate => Dephospho-CoA. ATP + Pantetheine 4'-phosphate <=> Diphosphate + Dephospho-CoA (R03035, EC 2.7.7.3). Catalysed by pantetheine-phosphate adenylyltransferase: Tmar_0934.
Step 5: Dephospho-CoA => CoA. ATP + Dephospho-CoA <=> ADP + CoA (R00130, EC 2.7.1.24). Catalysed by dephospho-CoA kinase: Tmar_0428.

Adenine ribonucleotide biosynthesis, IMP => ADP,ATP (module M00049, complete in this genome)
Step 1: IMP => N6-(1,2-Dicarboxyethyl)-AMP. GTP + IMP + L-Aspartate <=> GDP + Orthophosphate + N6-(1,2-Dicarboxyethyl)-AMP (R01135, EC 6.3.4.4). Catalysed by adenylosuccinate synthase: Tmar_2349.
Step 2: N6-(1,2-Dicarboxyethyl)-AMP => AMP. N6-(1,2-Dicarboxyethyl)-AMP <=> Fumarate + AMP (R01083, EC 4.3.2.2). Catalysed by adenylosuccinate lyase: Tmar_1426.
Step 3: AMP => ADP. ATP + AMP <=> 2 ADP (R00127, EC 2.7.4.3). Catalysed by adenylate kinase: Tmar_2275.
Step 4: ADP => ATP. ATP + NDP <=> ADP + Nucleoside triphosphate (R00331, EC 2.7.4.6). Catalysed by nucleoside-diphosphate kinase: Tmar_1099.

Lipoic acid biosynthesis, plants and bacteria, octanoyl-ACP => dihydrolipoyl-E2/H (module M00881, complete in this genome)
Step 1: Octanoyl-[acp] => [Lipoyl-carrier protein E2]-N6-octanoyl-L-lysine. Octanoyl-[acp] + Lipoyl-carrier protein E2 <=> [Lipoyl-carrier protein E2]-N6-octanoyl-L-lysine + Acyl-carrier protein (R12427, EC 2.3.1.181). Catalysed by lipoyl(octanoyl) transferase: Tmar_1664.
Step 2: [Lipoyl-carrier protein E2]-N6-octanoyl-L-lysine => Enzyme N6-(dihydrolipoyl)lysine. [Lipoyl-carrier protein E2]-N6-octanoyl-L-lysine + [Fe-S] cluster scaffold protein carrying a [4Fe-4S]2+ cluster + 2 S-Adenosyl-L-methionine + 2 Reduced [2Fe-2S] ferredoxin + 8 H+ <=> Enzyme N6-(dihydrolipoyl)lysine + [Fe-S] cluster scaffold protein + 2 Hydrogen sulfide + 4 Fe2+ + 2 L-Methionine + 2 5'-Deoxyadenosine + 2 Oxidized [2Fe-2S] ferredoxin (R12423, EC 2.8.1.8). Catalysed by lipoyl synthase: Tmar_1665.
Step 3: From the substrate of step 1: Octanoyl-[acp] => [Glycine cleavage system H]-N6-octanoyl-L-lysine. Octanoyl-[acp] + Glycine cleavage system H <=> [Glycine cleavage system H]-N6-octanoyl-L-lysine + Acyl-carrier protein (R12428, EC 2.3.1.181). Catalysed by lipoyl(octanoyl) transferase: Tmar_1664.
Step 4: [Glycine cleavage system H]-N6-octanoyl-L-lysine => Dihydrolipoylprotein. [Glycine cleavage system H]-N6-octanoyl-L-lysine + [Fe-S] cluster scaffold protein carrying a [4Fe-4S]2+ cluster + 2 S-Adenosyl-L-methionine + 2 Reduced [2Fe-2S] ferredoxin + 8 H+ <=> Dihydrolipoylprotein + [Fe-S] cluster scaffold protein + 2 Hydrogen sulfide + 4 Fe2+ + 2 L-Methionine + 2 5'-Deoxyadenosine + 2 Oxidized [2Fe-2S] ferredoxin (R12424, EC 2.8.1.8). Catalysed by lipoyl synthase: Tmar_1665.

Heme biosynthesis, plants and bacteria, glutamate => heme (module M00121, partly present)
Step 1: L-Glutamate => L-Glutamyl-tRNA(Glu). tRNA(Glu) + L-Glutamate + ATP <=> L-Glutamyl-tRNA(Glu) + Diphosphate + AMP (R05578, EC 6.1.1.24). Catalysed by nondiscriminating glutamyl-tRNA synthetase: Tmar_0077.
Step 2: L-Glutamyl-tRNA(Glu) => (S)-4-Amino-5-oxopentanoate. Reaction R04109 (Tmar_1263), as in step 1 of module M00926.
Step 3: (S)-4-Amino-5-oxopentanoate => 5-Aminolevulinate. Reaction R02272 (Tmar_2245), as in step 2 of module M00926.
Step 4: 5-Aminolevulinate => Porphobilinogen. Reaction R00036 (Tmar_1259), as in step 3 of module M00926.
Step 5: Porphobilinogen => Hydroxymethylbilane. Reaction R00084 (Tmar_1261), as in step 4 of module M00926.
Step 6: Hydroxymethylbilane => Uroporphyrinogen III. Reaction R03165 (Tmar_1260), as in step 5 of module M00926.
Step 7: Uroporphyrinogen III => Coproporphyrinogen III. Reaction R03197 (Tmar_0366), as in step 6 of module M00926.
Step 8: Coproporphyrinogen III => Protoporphyrinogen IX. Reaction R03220 or R06895. No gene is listed for this step.
Step 9: Protoporphyrinogen IX => Protoporphyrin. Protoporphyrinogen IX + 3 Oxygen <=> Protoporphyrin + 3 Hydrogen peroxide (R03222, EC 1.3.3.4). Catalysed by protoporphyrinogen/coproporphyrinogen III oxidase: Tmar_0766.
Step 10: Protoporphyrin => Heme. Protoporphyrin + Fe2+ <=> Heme + 2 H+ (R00310, EC 4.98.1.1). Catalysed by protoporphyrin/coproporphyrin ferrochelatase: Tmar_0765.

Pimeloyl-ACP biosynthesis, BioC-BioH pathway, malonyl-ACP => pimeloyl-ACP (module M00572, partly present)
Step 1: Malonyl-[acyl-carrier protein] => Malonyl-[acp] methyl ester. Reaction R09543. No gene is listed for this step.
Step 2: Malonyl-[acp] methyl ester => 3-Ketoglutaryl-[acp] methyl ester. Malonyl-[acp] methyl ester + Malonyl-[acyl-carrier protein] <=> 3-Ketoglutaryl-[acp] methyl ester + CO2 + Acyl-carrier protein (R10115, EC 2.3.1.179). Catalysed by 3-oxoacyl-[acyl-carrier-protein] synthase II: Tmar_0951.
Step 3: 3-Ketoglutaryl-[acp] methyl ester => 3-Hydroxyglutaryl-[acp] methyl ester. 3-Ketoglutaryl-[acp] methyl ester + NADPH + H+ <=> 3-Hydroxyglutaryl-[acp] methyl ester + NADP+ (R10116, EC 1.1.1.100). Catalysed by 3-oxoacyl-[acyl-carrier protein] reductase: Tmar_0741, Tmar_0949, Tmar_1810.
Step 4: 3-Hydroxyglutaryl-[acp] methyl ester => Enoylglutaryl-[acp] methyl ester. 3-Hydroxyglutaryl-[acp] methyl ester <=> Enoylglutaryl-[acp] methyl ester + H2O (R10117, EC 4.2.1.59). Catalysed by 3-hydroxyacyl-[acyl-carrier-protein] dehydratase: Tmar_0179.
Step 5: Enoylglutaryl-[acp] methyl ester => Glutaryl-[acp] methyl ester. Enoylglutaryl-[acp] methyl ester + NADPH + H+ <=> Glutaryl-[acp] methyl ester + NADP+ (R10118, EC 1.3.1.10). Catalysed by enoyl-[acyl-carrier protein] reductase I: Tmar_1305.
Step 6: Glutaryl-[acp] methyl ester => 3-Ketopimeloyl-[acp] methyl ester. Glutaryl-[acp] methyl ester + Malonyl-[acyl-carrier protein] <=> 3-Ketopimeloyl-[acp] methyl ester + CO2 + Acyl-carrier protein (R10119, EC 2.3.1.179). Catalysed by 3-oxoacyl-[acyl-carrier-protein] synthase II: Tmar_0951.
Step 7: 3-Ketopimeloyl-[acp] methyl ester => 3-Hydroxypimeloyl-[acp] methyl ester. 3-Ketopimeloyl-[acp] methyl ester + NADPH + H+ <=> 3-Hydroxypimeloyl-[acp] methyl ester + NADP+ (R10120, EC 1.1.1.100). Catalysed by 3-oxoacyl-[acyl-carrier protein] reductase: Tmar_0741, Tmar_0949, Tmar_1810.
Step 8: 3-Hydroxypimeloyl-[acp] methyl ester => Enoylpimeloyl-[acp] methyl ester. 3-Hydroxypimeloyl-[acp] methyl ester <=> Enoylpimeloyl-[acp] methyl ester + H2O (R10121, EC 4.2.1.59). Catalysed by 3-hydroxyacyl-[acyl-carrier-protein] dehydratase: Tmar_0179.
Step 9: Enoylpimeloyl-[acp] methyl ester => Pimeloyl-[acyl-carrier protein] methyl ester. Enoylpimeloyl-[acp] methyl ester + NADPH + H+ <=> Pimeloyl-[acyl-carrier protein] methyl ester + NADP+ (R10122, EC 1.3.1.10). Catalysed by enoyl-[acyl-carrier protein] reductase I: Tmar_1305.
Step 10: Pimeloyl-[acyl-carrier protein] methyl ester => Pimeloyl-[acyl-carrier protein]. Reaction R09725. No gene is listed for this step.

Menaquinone biosynthesis, chorismate (+ polyprenyl-PP) => menaquinol (module M00116, partly present)
Step 1: Chorismate <=> Isochorismate (R01717, EC 5.4.4.2). Catalysed by menaquinone-specific isochorismate synthase: Tmar_1624.
Step 2: Isochorismate => 2-Succinyl-5-enolpyruvyl-6-hydroxy-3-cyclohexene-1-carboxylate. Isochorismate + 2-Oxoglutarate <=> 2-Succinyl-5-enolpyruvyl-6-hydroxy-3-cyclohexene-1-carboxylate + CO2 (R08165, EC 2.2.1.9). Catalysed by 2-succinyl-5-enolpyruvyl-6-hydroxy-3-cyclohexene-1-carboxylate synthase: Tmar_1623.
Step 3: 2-Succinyl-5-enolpyruvyl-6-hydroxy-3-cyclohexene-1-carboxylate => (1R,6R)-6-Hydroxy-2-succinylcyclohexa-2,4-diene-1-carboxylate. Reaction R08166. No gene is listed for this step.
Step 4: (1R,6R)-6-Hydroxy-2-succinylcyclohexa-2,4-diene-1-carboxylate => 2-Succinylbenzoate. 2-Succinylbenzoate + H2O <=> (1R,6R)-6-Hydroxy-2-succinylcyclohexa-2,4-diene-1-carboxylate (R04031, EC 4.2.1.113). Catalysed by o-succinylbenzoate synthase: Tmar_0482.
Step 5: 2-Succinylbenzoate => 2-Succinylbenzoyl-CoA. ATP + 2-Succinylbenzoate + CoA <=> AMP + Diphosphate + 2-Succinylbenzoyl-CoA (R04030, EC 6.2.1.26). Catalysed by o-succinylbenzoate---CoA ligase: Tmar_1613.
Step 6: 2-Succinylbenzoyl-CoA => 1,4-Dihydroxy-2-naphthoyl-CoA. 2-Succinylbenzoyl-CoA <=> 1,4-Dihydroxy-2-naphthoyl-CoA + H2O (R07263, EC 4.1.3.36). Catalysed by naphthoate synthase: Tmar_1622.
Step 7: 1,4-Dihydroxy-2-naphthoyl-CoA => 1,4-Dihydroxy-2-naphthoate. Reaction R07262. No gene is listed for this step.
Step 8: 1,4-Dihydroxy-2-naphthoate + all-trans-Polyprenyl diphosphate => Demethylmenaquinol. all-trans-Polyprenyl diphosphate + 1,4-Dihydroxy-2-naphthoate <=> Demethylmenaquinol + Diphosphate + CO2 (R10757, EC 2.5.1.74). Catalysed by 1,4-dihydroxy-2-naphthoate polyprenyltransferase: Tmar_1625.
Step 9: Demethylmenaquinol => Menaquinol. Demethylmenaquinol + S-Adenosyl-L-methionine <=> Menaquinol + S-Adenosyl-L-homocysteine (R09736, EC 2.1.1.163). Catalysed by demethylmenaquinone methyltransferase / 2-methoxy-6-polyprenyl-1,4-benzoquinol methylase: Tmar_1264.

De novo pyrimidine biosynthesis, glutamine (+ PRPP) => UMP (module M00051, partly present)
Step 1: L-Glutamine => Carbamoyl phosphate. 2 ATP + L-Glutamine + HCO3- + H2O <=> 2 ADP + Orthophosphate + L-Glutamate + Carbamoyl phosphate (R00575, EC 6.3.5.5). Catalysed by carbamoyl-phosphate synthase large subunit: Tmar_2049; carbamoyl-phosphate synthase small subunit: Tmar_2050.
Step 2: Carbamoyl phosphate => N-Carbamoyl-L-aspartate. Carbamoyl phosphate + L-Aspartate <=> Orthophosphate + N-Carbamoyl-L-aspartate (R01397, EC 2.1.3.2). Catalysed by aspartate carbamoyltransferase catalytic subunit: Tmar_2052.
Step 3: N-Carbamoyl-L-aspartate => (S)-Dihydroorotate. (S)-Dihydroorotate + H2O <=> N-Carbamoyl-L-aspartate (R01993, EC 3.5.2.3). Catalysed by dihydroorotase: Tmar_1557, Tmar_2051.
Step 4: (S)-Dihydroorotate => Orotate. (S)-Dihydroorotate + NAD+ <=> Orotate + H+ + NADH (R01869, EC 1.3.1.14). Catalysed by dihydroorotate dehydrogenase electron transfer subunit: Tmar_2048; dihydroorotate dehydrogenase (NAD+) catalytic subunit: Tmar_2047.
Step 5: Orotate + 5-Phospho-alpha-D-ribose 1-diphosphate => Orotidine 5'-phosphate. Orotidine 5'-phosphate + Diphosphate <=> Orotate + 5-Phospho-alpha-D-ribose 1-diphosphate (R01870, EC 2.4.2.10). Catalysed by orotate phosphoribosyltransferase: Tmar_2045.
Step 6: Orotidine 5'-phosphate => UMP. Orotidine 5'-phosphate <=> UMP + CO2 (R00965, EC 4.1.1.23). Catalysed by orotidine-5'-phosphate decarboxylase: Tmar_2046.

Thiamine biosynthesis, prokaryotes, AIR (+ DXP/glycine) => TMP/TPP (module M00895, partly present)
Step 1: Sulfur-carrier protein => Adenylyl-[sulfur-carrier protein]. Reaction R07459. No gene is listed for this step.
Step 2: Adenylyl-[sulfur-carrier protein] => Thiocarboxy-[sulfur-carrier protein]. [Enzyme]-S-sulfanylcysteine + Adenylyl-[sulfur-carrier protein] + Reduced acceptor <=> AMP + Thiocarboxy-[sulfur-carrier protein] + [Enzyme]-cysteine + Acceptor (R07461, EC 2.8.1.4). Catalysed by tRNA uracil 4-sulfurtransferase: Tmar_1279.
Step 3: New starting compound: Glycine => Iminoglycine. Glycine + Oxygen <=> Iminoglycine + Hydrogen peroxide (R07463, EC 1.4.3.19). Catalysed by glycine oxidase: Tmar_1857.
Step 4: 1-Deoxy-D-xylulose 5-phosphate + Iminoglycine + Thiocarboxy-[sulfur-carrier protein] => 2-[(2R,5Z)-2-Carboxy-4-methylthiazol-5(2H)-ylidene]ethyl phosphate. 1-Deoxy-D-xylulose 5-phosphate + Iminoglycine + Thiocarboxy-[sulfur-carrier protein] <=> 2-[(2R,5Z)-2-Carboxy-4-methylthiazol-5(2H)-ylidene]ethyl phosphate + Sulfur-carrier protein + 2 H2O (R10247, EC 2.8.1.10). Catalysed by thiazole synthase: Tmar_1856.
Step 5: 2-[(2R,5Z)-2-Carboxy-4-methylthiazol-5(2H)-ylidene]ethyl phosphate => 2-(2-Carboxy-4-methylthiazol-5-yl)ethyl phosphate. Reaction R09977. No gene is listed for this step.
Step 6: New starting compound: Aminoimidazole ribotide => 4-Amino-2-methyl-5-(phosphooxymethyl)pyrimidine. Reaction R03472. No gene is listed for this step.
Step 7: 4-Amino-2-methyl-5-(phosphooxymethyl)pyrimidine => 4-Amino-5-hydroxymethyl-2-methylpyrimidine diphosphate. ATP + 4-Amino-2-methyl-5-(phosphooxymethyl)pyrimidine <=> ADP + 4-Amino-5-hydroxymethyl-2-methylpyrimidine diphosphate (R04509, EC 2.7.4.7). Catalysed by hydroxymethylpyrimidine/phosphomethylpyrimidine kinase: Tmar_1978.
Step 8: 4-Amino-5-hydroxymethyl-2-methylpyrimidine diphosphate + 2-(2-Carboxy-4-methylthiazol-5-yl)ethyl phosphate => Thiamin monophosphate. 4-Amino-5-hydroxymethyl-2-methylpyrimidine diphosphate + 2-(2-Carboxy-4-methylthiazol-5-yl)ethyl phosphate <=> Thiamin monophosphate + Diphosphate + CO2 (R10712, EC 2.5.1.3). Catalysed by thiamine-phosphate pyrophosphorylase: Tmar_1855, Tmar_1981.
Step 9: Thiamin monophosphate => Thiamin diphosphate. Reaction R00617. No gene is listed for this step.

Molybdenum cofactor biosynthesis, GTP => molybdenum cofactor (module M00880, partly present)
Step 1: GTP => (8S)-3',8-Cyclo-7,8-dihydroguanosine 5'-triphosphate. GTP + S-Adenosyl-L-methionine + Reduced acceptor <=> (8S)-3',8-Cyclo-7,8-dihydroguanosine 5'-triphosphate + 5'-Deoxyadenosine + L-Methionine + Acceptor (R09394, EC 4.1.99.22). Catalysed by GTP 3',8-cyclase: Tmar_1413.
Step 2: (8S)-3',8-Cyclo-7,8-dihydroguanosine 5'-triphosphate => Precursor Z. (8S)-3',8-Cyclo-7,8-dihydroguanosine 5'-triphosphate + H2O <=> Precursor Z + Diphosphate (R11372, EC 4.6.1.17). Catalysed by cyclic pyranopterin monophosphate synthase: Tmar_0276.
Step 3: Precursor Z => Molybdopterin. Precursor Z + 2 Thiocarboxy-[sulfur-carrier protein] <=> Molybdopterin + 2 Sulfur-carrier protein (R09395, EC 2.8.1.12). Catalysed by MoaE-MoaD fusion protein: Tmar_2085.
Step 4: Molybdopterin => Adenylated molybdopterin. Reaction R09726. No gene is listed for this step.
Step 5: Adenylated molybdopterin => Molybdoenzyme molybdenum cofactor. Adenylated molybdopterin + Molybdate <=> Molybdoenzyme molybdenum cofactor + AMP + H2O (R09735, EC 2.10.1.1). Catalysed by molybdopterin molybdotransferase: Tmar_0275, Tmar_0622.

C1-unit interconversion, prokaryotes (module M00140, partly present)
Step 1: Tetrahydrofolate => 5,10-Methylenetetrahydrofolate. 5,10-Methylenetetrahydrofolate + Glycine + H2O <=> Tetrahydrofolate + L-Serine (R00945, EC 2.1.2.1). Catalysed by glycine hydroxymethyltransferase: Tmar_0757.
Step 2: 5,10-Methylenetetrahydrofolate <=> 5,10-Methenyltetrahydrofolate. 5,10-Methylenetetrahydrofolate + NADP+ <=> 5,10-Methenyltetrahydrofolate + NADPH (R01220, EC 1.5.1.5). Catalysed by methylenetetrahydrofolate dehydrogenase (NADP+) / methenyltetrahydrofolate cyclohydrolase: 5 (Tmar_1172).
Step 3: 5,10-Methenyltetrahydrofolate <=> 10-Formyltetrahydrofolate. 5,10-Methenyltetrahydrofolate + H2O <=> 10-Formyltetrahydrofolate + H+ (R01655, EC 3.5.4.9). Catalysed by methylenetetrahydrofolate dehydrogenase (NADP+) / methenyltetrahydrofolate cyclohydrolase: 5.
Step 4: 10-Formyltetrahydrofolate => Tetrahydrofolate. Reaction R00943. No gene is listed for this step.

Further reactions
  GTP => 2,5-Diamino-6-(5-phospho-D-ribosylamino)pyrimidin-4(3H)-one. GTP + 4 H2O <=> Formate + 2,5-Diamino-6-(5-phospho-D-ribosylamino)pyrimidin-4(3H)-one + 2 Orthophosphate (R00425, EC 3.5.4.25). Catalysed by 3,4-dihydroxy 2-butanone 4-phosphate synthase / GTP cyclohydrolase II: Tmar_1416.
  2,5-Diamino-6-(5-phospho-D-ribosylamino)pyrimidin-4(3H)-one => 5-Amino-6-(5'-phosphoribosylamino)uracil. 2,5-Diamino-6-(5-phospho-D-ribosylamino)pyrimidin-4(3H)-one + H2O <=> 5-Amino-6-(5'-phosphoribosylamino)uracil + Ammonia (R03459, EC 3.5.4.26). Catalysed by diaminohydroxyphosphoribosylaminopyrimidine deaminase / 5-amino-6-(5-phosphoribosylamino)uracil reductase: Tmar_1991.
  5-Amino-6-(5'-phosphoribosylamino)uracil => 5-Amino-6-(5'-phospho-D-ribitylamino)uracil. 5-Amino-6-(5'-phospho-D-ribitylamino)uracil + NADP+ <=> 5-Amino-6-(5'-phosphoribosylamino)uracil + NADPH + H+ (R03458, EC 1.1.1.193). Catalysed by diaminohydroxyphosphoribosylaminopyrimidine deaminase / 5-amino-6-(5-phosphoribosylamino)uracil reductase: Tmar_1991.
  D-Ribulose 5-phosphate => L-3,4-Dihydroxybutan-2-one 4-phosphate. D-Ribulose 5-phosphate <=> L-3,4-Dihydroxybutan-2-one 4-phosphate + Formate (R07281, EC 4.1.99.12). Catalysed by 3,4-dihydroxy 2-butanone 4-phosphate synthase / GTP cyclohydrolase II: Tmar_1416.
  5-Amino-6-(1-D-ribitylamino)uracil + L-3,4-Dihydroxybutan-2-one 4-phosphate => 6,7-Dimethyl-8-(D-ribityl)lumazine. 5-Amino-6-(1-D-ribitylamino)uracil + L-3,4-Dihydroxybutan-2-one 4-phosphate <=> 6,7-Dimethyl-8-(D-ribityl)lumazine + 2 H2O + Orthophosphate (R04457, EC 2.5.1.78). Catalysed by 6,7-dimethyl-8-ribityllumazine synthase: Tmar_1990.
  Riboflavin => FMN. ATP + Riboflavin <=> ADP + FMN (R00549, EC 2.7.1.26). Catalysed by riboflavin kinase / FMN adenylyltransferase: FMN adenylyltransferase (Tmar_1024).
  FMN => FAD. ATP + FMN <=> Diphosphate + FAD (R00161, EC 2.7.7.2). Catalysed by riboflavin kinase / FMN adenylyltransferase: FMN adenylyltransferase.
  2-Methoxy-6-all-trans-polyprenyl-1,4-benzoquinol => 5-Methoxy-2-methyl-3-(all-trans-polyprenyl)benzene-1,4-diol. S-Adenosyl-L-methionine + 2-Methoxy-6-all-trans-polyprenyl-1,4-benzoquinol <=> S-Adenosyl-L-homocysteine + 5-Methoxy-2-methyl-3-(all-trans-polyprenyl)benzene-1,4-diol (R09737, EC 2.1.1.201). Catalysed by demethylmenaquinone methyltransferase / 2-methoxy-6-polyprenyl-1,4-benzoquinol methylase: Tmar_1264.
  Cob(II)yrinate a,c diamide => Adenosyl cobyrinate a,c diamide. 2 ATP + 2 Cob(II)yrinate a,c diamide + [Reduced NADPH---hemoprotein reductase] <=> 2 Triphosphate + 2 Adenosyl cobyrinate a,c diamide + [Oxidized NADPH---hemoprotein reductase] (R12184, EC 2.5.1.17). Catalysed by cob(I)alamin adenosyltransferase: Tmar_0122.
  Nicotinate D-ribonucleotide => Deamino-NAD+. ATP + Nicotinate D-ribonucleotide <=> Diphosphate + Deamino-NAD+ (R03005, EC 2.7.7.18). Catalysed by nicotinate-nucleotide adenylyltransferase: Tmar_2201.
  Deamino-NAD+ => NAD+. ATP + Deamino-NAD+ + L-Glutamine + H2O <=> AMP + Diphosphate + NAD+ + L-Glutamate (R00257, EC 6.3.5.1). Catalysed by NAD+ synthase (glutamine-hydrolysing): Tmar_0619.
  D-Mannose 1-phosphate => GDP-mannose. GTP + D-Mannose 1-phosphate <=> Diphosphate + GDP-mannose (R00885, EC 2.7.7.13). Catalysed by mannose-1-phosphate guanylyltransferase: Tmar_1884.
  6-(Hydroxymethyl)-7,8-dihydropterin => Dihydropteroate. 6-(Hydroxymethyl)-7,8-dihydropterin + 4-Aminobenzoate <=> Dihydropteroate + H2O (R03066, EC 2.5.1.15). Catalysed by dihydropteroate synthase: Tmar_0138, Tmar_0431.
  6-Hydroxymethyl-7,8-dihydropterin diphosphate => Dihydropteroate. 6-Hydroxymethyl-7,8-dihydropterin diphosphate + 4-Aminobenzoate <=> Diphosphate + Dihydropteroate (R03067, EC 2.5.1.15). Catalysed by dihydropteroate synthase: Tmar_0138, Tmar_0431.
  Dihydropteroate => Dihydrofolate. ATP + Dihydropteroate + L-Glutamate <=> ADP + Orthophosphate + Dihydrofolate (R02237, EC 6.3.2.12, 6.3.2.17). Catalysed by dihydrofolate synthase / folylpolyglutamate synthase: Tmar_0273.
  D-Glucose 1-phosphate => UDP-glucose. UTP + D-Glucose 1-phosphate <=> Diphosphate + UDP-glucose (R00289, EC 2.7.7.9). Catalysed by UTP--glucose-1-phosphate uridylyltransferase: Tmar_0675.
  UDP-glucose => UDP-glucuronate. UDP-glucose + H2O + 2 NAD+ <=> UDP-glucuronate + 2 NADH + 2 H+ (R00286, EC 1.1.1.22). Catalysed by UDPglucose 6-dehydrogenase: Tmar_0717.
  Thiamine => Thiamin diphosphate. ATP + Thiamine <=> AMP + Thiamin diphosphate (R00619, EC 2.7.6.2). Catalysed by thiamine pyrophosphokinase: Tmar_0446.
  Phosphoenolpyruvate => (2R)-O-Phospho-3-sulfolactate. (2R)-O-Phospho-3-sulfolactate <=> Sulfite + Phosphoenolpyruvate (R07476, EC 4.4.1.19). Catalysed by phosphosulfolactate synthase: Tmar_1045.
  (2R)-O-Phospho-3-sulfolactate => (2R)-3-Sulfolactate. (2R)-O-Phospho-3-sulfolactate + H2O <=> (2R)-3-Sulfolactate + Orthophosphate (R05789, EC 3.1.3.71). Catalysed by 2-phosphosulfolactate phosphatase: Tmar_2078.
  3-Aminopropanal => beta-Alanine. 3-Aminopropanal + NAD+ + H2O <=> beta-Alanine + NADH + H+ (R00904, EC 1.2.1.3). Catalysed by aldehyde dehydrogenase (NAD+): Tmar_1513.
  Fe-coproporphyrin III => Heme. Fe-coproporphyrin III + 2 S-Adenosyl-L-methionine <=> Heme + 2 CO2 + 2 5'-Deoxyadenosine + 2 L-Methionine (R12002, EC 1.3.98.6). Catalysed by AdoMet-dependent heme synthase: Tmar_1505.
  D-Ribose 5-phosphate + D-Glyceraldehyde 3-phosphate + L-Glutamine => Pyridoxal phosphate. D-Ribose 5-phosphate + D-Glyceraldehyde 3-phosphate + L-Glutamine <=> Pyridoxal phosphate + L-Glutamate + 3 H2O + Orthophosphate (R10089, EC 4.3.3.6). Catalysed by pyridoxal 5'-phosphate synthase pdxS subunit: Tmar_0531; pyridoxal 5'-phosphate synthase pdxT subunit: Tmar_0532.
  Heme => Heme O. Heme + H2O + trans,trans-Farnesyl diphosphate <=> Heme O + Diphosphate (R07411, EC 2.5.1.141). Catalysed by heme o synthase: Tmar_0403, Tmar_1593.
  Heme O => Heme A. Heme O + H2O + 2 Acceptor <=> Heme A + 2 Reduced acceptor (R07412, EC 1.17.99.9). Catalysed by heme a synthase: Tmar_0402.
  GTP => 7,8-Dihydroneopterin 3'-triphosphate. GTP + H2O <=> 7,8-Dihydroneopterin 3'-triphosphate + Formate (R00424, EC 3.5.4.16). Catalysed by GTP cyclohydrolase IA: Tmar_1394.
  4-Methyl-5-(2-phosphooxyethyl)thiazole + 4-Amino-5-hydroxymethyl-2-methylpyrimidine diphosphate => Thiamin monophosphate. 4-Amino-5-hydroxymethyl-2-methylpyrimidine diphosphate + 4-Methyl-5-(2-phosphooxyethyl)thiazole <=> Diphosphate + Thiamin monophosphate (R03223, EC 2.5.1.3). Catalysed by thiamine-phosphate pyrophosphorylase: Tmar_1855, Tmar_1981.
  NAD+ => NADP+. ATP + NAD+ <=> ADP + NADP+ (R00104, EC 2.7.1.23). Catalysed by NAD+ kinase: Tmar_1161.
  Tetrahydrofolate <=> THF-L-glutamate. ATP + Tetrahydrofolate + L-Glutamate <=> ADP + Orthophosphate + THF-L-glutamate (R00942, EC 6.3.2.17). Catalysed by dihydrofolate synthase / folylpolyglutamate synthase: Tmar_0273.
  UDP-glucuronate <=> UDP-D-galacturonate (R01385, EC 5.1.3.6). Catalysed by UDP-glucuronate 4-epimerase: Tmar_0499.
  Thiamine => 5-(2-Hydroxyethyl)-4-methylthiazole + 4-Amino-5-hydroxymethyl-2-methylpyrimidine. Thiamine + H2O <=> 4-Amino-5-hydroxymethyl-2-methylpyrimidine + 5-(2-Hydroxyethyl)-4-methylthiazole + H+ (R02133, EC 3.5.99.2). Catalysed by thiaminase (transcriptional activator TenA): Tmar_1325, Tmar_1992.
  4-Amino-5-hydroxymethyl-2-methylpyrimidine => 4-Amino-2-methyl-5-(phosphooxymethyl)pyrimidine. ATP + 4-Amino-5-hydroxymethyl-2-methylpyrimidine <=> ADP + 4-Amino-2-methyl-5-(phosphooxymethyl)pyrimidine (R03471, EC 2.7.1.49). Catalysed by hydroxymethylpyrimidine/phosphomethylpyrimidine kinase: Tmar_1978.
  5-(2-Hydroxyethyl)-4-methylthiazole => 4-Methyl-5-(2-phosphooxyethyl)thiazole. ATP + 5-(2-Hydroxyethyl)-4-methylthiazole <=> ADP + 4-Methyl-5-(2-phosphooxyethyl)thiazole (R04448, EC 2.7.1.50). Catalysed by hydroxyethylthiazole kinase: Tmar_1980.
  Enzyme N6-(dihydrolipoyl)lysine <=> Enzyme N6-(lipoyl)lysine. Enzyme N6-(dihydrolipoyl)lysine + NAD+ <=> Enzyme N6-(lipoyl)lysine + NADH + H+ (R07618, EC 1.8.1.4). Catalysed by dihydrolipoyl dehydrogenase: Tmar_1670.
  L-Methionine => S-Adenosyl-L-methionine. Orthophosphate + Diphosphate + S-Adenosyl-L-methionine <=> ATP + L-Methionine + H2O (R00177, EC 2.5.1.6). Catalysed by S-adenosylmethionine synthetase: Tmar_0188.
  Nicotinamide => Nicotinate. Nicotinamide + H2O <=> Nicotinate + Ammonia (R01268, EC 3.5.1.19). Catalysed by nicotinamidase/pyrazinamidase: Tmar_1634.
  Nicotinate => Nicotinate D-ribonucleotide. Nicotinate D-ribonucleotide + Diphosphate + ADP + Orthophosphate <=> Nicotinate + 5-Phospho-alpha-D-ribose 1-diphosphate + ATP + H2O + H+ (R01724, EC 6.3.4.21). Catalysed by nicotinate phosphoribosyltransferase: Tmar_1121.
  Cob(I)alamin => Cobamide coenzyme. ATP + Cob(I)alamin <=> Triphosphate + Cobamide coenzyme (R01492, EC 2.5.1.17). Catalysed by cob(I)alamin adenosyltransferase: Tmar_0122.
  L-Cysteine => [Enzyme]-S-sulfanylcysteine. [Enzyme]-cysteine + L-Cysteine <=> [Enzyme]-S-sulfanylcysteine + L-Alanine (R07460, EC 2.8.1.7). Catalysed by cysteine desulfurase: Tmar_1229, Tmar_1278.
  THF-polyglutamate <=> THF-polyglutamate. ATP + THF-polyglutamate(n) + L-Glutamate <=> ADP + Orthophosphate + THF-polyglutamate(n+1) (R04241, EC 6.3.2.17). Catalysed by dihydrofolate synthase / folylpolyglutamate synthase: Tmar_0273.

Other genes on the map
  Tmar_0139: 2-amino-4-hydroxy-6-hydroxymethyldihydropteridine pyrophosphokinase [K00950; EC 2.7.6.3]

Modules complete in this genome
  Adenine ribonucleotide biosynthesis, IMP => ADP,ATP (M00049)
  Pyrimidine ribonucleotide biosynthesis, UMP => UDP/UTP,CDP/CTP (M00052)
  Pantothenate biosynthesis, valine/L-aspartate => pantothenate (M00119)
  Coenzyme A biosynthesis, pantothenate => CoA (M00120)
  Siroheme biosynthesis, glutamyl-tRNA => siroheme (M00846)
  Lipoic acid biosynthesis, plants and bacteria, octanoyl-ACP => dihydrolipoyl-E2/H (M00881)
  Heme biosynthesis, bacteria, glutamyl-tRNA => coproporphyrin III => heme (M00926)
  Pyridoxal phosphate biosynthesis, R5P + glyceraldehyde-3P + glutamine => pyridoxal-P (M00916)
